One subsystem of SRR9205914.asm1 (Gibbons-Lab/2021_microbiome_course_data), a genome-scale metabolic model of an organism or community that the file does not name: 3 reactions and 3 genes.
The model file names no subsystems; reactions are grouped by the subsystem or pathway that their identifiers have in BiGG, VMH, KEGG or MetaCyc, so a group may be only a fragment of its pathway.

1. Myo-inositol 1-phosphatase
   H2O + 1D-myo-Inositol 1-phosphate → Myo-Inositol + Phosphate  (cytosol)
   Genes: k141_14_34

2. UDP-N-acetylglucosamine 1-carboxyvinyltransferase
   Phosphoenolpyruvate + UDP-N-acetyl-D-glucosamine → Phosphate + UDP-N-acetyl-3-O-(1-carboxyvinyl)-D-glucosamine  (cytosol)
   Genes: k141_22_99

3. UDP-N-acetylglucosamine-N-acetylmuramyl-(pentapeptide)pyrophosphoryl-undecaprenol N-acetylglucosamine transferase
   Undecaprenyl-diphospho-N-acetylmuramoyl-L-alanyl-gamma-D-glutamyl-L-lysyl-D-alanyl-D-alanine + UDP-N-acetyl-D-glucosamine ⇌ Undecaprenyl-diphospho-N-acetylmuramoyl-(N-acetylglucosamine)-L-alanyl-gamma-D-glutamyl-L-lysyl-D-alanyl-D-alanine + UDP + H+  (cytosol)
   Genes: k141_41_89

Subsystem: Cell Wall/Membrane/Envelope Metabolism